Lipopolysaccharide biosynthesis - Pectobacterium parmentieri SCC3193
KEGG pathway pec00540
Organism: Pectobacterium parmentieri SCC3193 (Prokaryotes > Bacteria > Enterobacteria > Pectobacterium)
The steps and any description are KEGG's general ones. This genome's genes are matched to them by orthology.
Class: Metabolism > Glycan biosynthesis and metabolism

[KDO2-lipid A biosynthesis, Raetz pathway, LpxL-LpxM type (module M00060, complete in this genome)]
1) UDP-N-acetyl-alpha-D-glucosamine => UDP-3-O-(3-hydroxytetradecanoyl)-N-acetylglucosamine. (3R)-3-Hydroxytetradecanoyl-[acyl-carrier protein] + UDP-N-acetyl-alpha-D-glucosamine <=> Acyl-carrier protein + UDP-3-O-(3-hydroxytetradecanoyl)-N-acetylglucosamine (R04567, EC 2.3.1.129). Catalysed by UDP-N-acetylglucosamine acyltransferase: W5S_3347.
2) UDP-3-O-(3-hydroxytetradecanoyl)-N-acetylglucosamine => UDP-3-O-(3-hydroxytetradecanoyl)-D-glucosamine. UDP-3-O-(3-hydroxytetradecanoyl)-N-acetylglucosamine + H2O <=> UDP-3-O-(3-hydroxytetradecanoyl)-D-glucosamine + Acetate (R04587, EC 3.5.1.108). Catalysed by UDP-3-O-[3-hydroxymyristoyl] N-acetylglucosamine deacetylase: W5S_3914.
3) UDP-3-O-(3-hydroxytetradecanoyl)-D-glucosamine => UDP-2,3-bis(3-hydroxytetradecanoyl)glucosamine. UDP-3-O-(3-hydroxytetradecanoyl)-D-glucosamine + (3R)-3-Hydroxytetradecanoyl-[acyl-carrier protein] <=> UDP-2,3-bis(3-hydroxytetradecanoyl)glucosamine + Acyl-carrier protein (R04550, EC 2.3.1.191). Catalysed by UDP-3-O-[3-hydroxymyristoyl] glucosamine N-acyltransferase: W5S_3349.
4) UDP-2,3-bis(3-hydroxytetradecanoyl)glucosamine => Lipid X. UDP-2,3-bis(3-hydroxytetradecanoyl)glucosamine + H2O <=> UMP + Lipid X (R04549, EC 3.6.1.54). Catalysed by UDP-2,3-diacylglucosamine hydrolase: W5S_1248.
5) UDP-2,3-bis(3-hydroxytetradecanoyl)glucosamine + Lipid X => Lipid A disaccharide. UDP-2,3-bis(3-hydroxytetradecanoyl)glucosamine + Lipid X <=> UDP + Lipid A disaccharide (R04606, EC 2.4.1.182). Catalysed by lipid-A-disaccharide synthase: W5S_3346.
6) Lipid A disaccharide => 2,3,2'3'-Tetrakis(3-hydroxytetradecanoyl)-D-glucosaminyl-1,6-beta-D-glucosamine 1,4'-bisphosphate. ATP + Lipid A disaccharide <=> ADP + 2,3,2'3'-Tetrakis(3-hydroxytetradecanoyl)-D-glucosaminyl-1,6-beta-D-glucosamine 1,4'-bisphosphate (R04657, EC 2.7.1.130). Catalysed by tetraacyldisaccharide 4'-kinase: W5S_1988.
7) 2,3,2'3'-Tetrakis(3-hydroxytetradecanoyl)-D-glucosaminyl-1,6-beta-D-glucosamine 1,4'-bisphosphate => 3-Deoxy-D-manno-octulosonyl-lipid IV(A). 2,3,2'3'-Tetrakis(3-hydroxytetradecanoyl)-D-glucosaminyl-1,6-beta-D-glucosamine 1,4'-bisphosphate + CMP-3-deoxy-D-manno-octulosonate <=> 3-Deoxy-D-manno-octulosonyl-lipid IV(A) + CMP (R04658, EC 2.4.99.12). Catalysed by 3-deoxy-D-manno-octulosonic-acid transferase: W5S_4536.
8) 3-Deoxy-D-manno-octulosonyl-lipid IV(A) => KDO2-lipid IVA. 3-Deoxy-D-manno-octulosonyl-lipid IV(A) + CMP-3-deoxy-D-manno-octulosonate <=> KDO2-lipid IVA + CMP (R05074, EC 2.4.99.13). Catalysed by 3-deoxy-D-manno-octulosonic-acid transferase: W5S_4536.
9) KDO2-lipid IVA => Lauroyl-KDO2-lipid IV(A). Dodecanoyl-[acyl-carrier protein] + KDO2-lipid IVA <=> Lauroyl-KDO2-lipid IV(A) + Acyl-carrier protein (R05146, EC 2.3.1.241). Catalysed by Kdo2-lipid IVA lauroyltransferase/acyltransferase: W5S_2807.
10) Lauroyl-KDO2-lipid IV(A) => KDO2-lipid A. Tetradecanoyl-[acp] + Lauroyl-KDO2-lipid IV(A) <=> KDO2-lipid A + Acyl-carrier protein (R05075, EC 2.3.1.243). Catalysed by lauroyl-Kdo2-lipid IVA myristoyltransferase: W5S_2058.

[Further reactions]
- 1-Dephospho-KDO2-lipid A => 1-PEtN-KDO2-lipid A. Phosphatidylethanolamine + 1-Dephospho-KDO2-lipid A <=> Diacylglycerol + 1-PEtN-KDO2-lipid A (R12202, EC 2.7.8.43). Catalysed by lipid A ethanolaminephosphotransferase: W5S_4172.
- Undecaprenyl phosphate alpha-L-Ara4N + 2,3,2'3'-Tetrakis(3-hydroxytetradecanoyl)-D-glucosaminyl-1,6-beta-D-glucosamine 1,4'-bisphosphate => Lipid IIA. Undecaprenyl phosphate alpha-L-Ara4N + 2,3,2'3'-Tetrakis(3-hydroxytetradecanoyl)-D-glucosaminyl-1,6-beta-D-glucosamine 1,4'-bisphosphate <=> Lipid IIA + di-trans,poly-cis-Undecaprenyl phosphate (R09773, EC 2.4.2.43). Catalysed by 4-amino-4-deoxy-L-arabinose transferase: W5S_1260.
- Lipid IIA => Lipid IIB. Palmitoylphosphatidylcholine + Lipid IIA <=> 2-Acyl-sn-glycero-3-phosphocholine + Lipid IIB (R12206, EC 2.3.1.251). Catalysed by lipid IVA palmitoyltransferase: W5S_4511.
- 2,3,2'3'-Tetrakis(3-hydroxytetradecanoyl)-D-glucosaminyl-1,6-beta-D-glucosamine 1,4'-bisphosphate => Lipid IVB. Palmitoylphosphatidylcholine + 2,3,2'3'-Tetrakis(3-hydroxytetradecanoyl)-D-glucosaminyl-1,6-beta-D-glucosamine 1,4'-bisphosphate <=> 2-Acyl-sn-glycero-3-phosphocholine + Lipid IVB (R12187, EC 2.3.1.251). Catalysed by lipid IVA palmitoyltransferase: W5S_4511.
- Undecaprenyl phosphate alpha-L-Ara4N + Lipid IVB => Lipid IIB. Undecaprenyl phosphate alpha-L-Ara4N + Lipid IVB <=> Lipid IIB + di-trans,poly-cis-Undecaprenyl phosphate (R12207, EC 2.4.2.43). Catalysed by 4-amino-4-deoxy-L-arabinose transferase: W5S_1260.
- Deacyl-lipid IVA => Deacyl-lipid IVB. Palmitoylphosphatidylcholine + Deacyl-lipid IVA <=> 2-Acyl-sn-glycero-3-phosphocholine + Deacyl-lipid IVB (R12200, EC 2.3.1.251). Catalysed by lipid IVA palmitoyltransferase: W5S_4511.
- KDO2-lipid IVA => (9Z)-Hexadec-9-enoyl-KDO2-lipid IV(A). Hexadecenoyl-[acyl-carrier protein] + KDO2-lipid IVA <=> (9Z)-Hexadec-9-enoyl-KDO2-lipid IV(A) + Acyl-carrier protein (R10906, EC 2.3.1.242). Catalysed by KDO2-lipid IV(A) palmitoleoyltransferase: W5S_0778.
- (9Z)-Hexadec-9-enoyl-KDO2-lipid IV(A) => Palmitoleoyl-myristoyl-KDO2-lipid A. Tetradecanoyl-[acp] + (9Z)-Hexadec-9-enoyl-KDO2-lipid IV(A) <=> Palmitoleoyl-myristoyl-KDO2-lipid A + Acyl-carrier protein (R12197, EC 2.3.1.243). Catalysed by lauroyl-Kdo2-lipid IVA myristoyltransferase: W5S_2058.
- Undecaprenyl phosphate alpha-L-Ara4N + KDO2-lipid A => alpha-Kdo-(2->4)-alpha-Kdo-(2->6)-[4-P-L-Ara4N]-lipid A. KDO2-lipid A + Undecaprenyl phosphate alpha-L-Ara4N <=> alpha-Kdo-(2->4)-alpha-Kdo-(2->6)-[4-P-L-Ara4N]-lipid A + di-trans,poly-cis-Undecaprenyl phosphate (R09781, EC 2.4.2.43). Catalysed by 4-amino-4-deoxy-L-arabinose transferase: W5S_1260.
- KDO2-lipid A => KDO2-lipid A 1-diphosphate. di-trans,poly-cis-Undecaprenyl diphosphate + KDO2-lipid A <=> di-trans,poly-cis-Undecaprenyl phosphate + KDO2-lipid A 1-diphosphate (R11186, EC 2.7.4.29). Catalysed by Kdo2-lipid A phosphotransferase: W5S_1865.
- KDO2-lipid A => PEtN-KDO2-lipid A. Phosphatidylethanolamine + KDO2-lipid A <=> 1,2-Diacyl-sn-glycerol + PEtN-KDO2-lipid A (R11204, EC 2.7.8.42). Catalysed by KDO II ethanolaminephosphotransferase: W5S_4672.
- KDO2-lipid A => KDO2-lipid A 1-(2-aminoethyl diphosphate). Phosphatidylethanolamine + KDO2-lipid A <=> Diacylglycerol + KDO2-lipid A 1-(2-aminoethyl diphosphate) (R11555, EC 2.7.8.43). Catalysed by lipid A ethanolaminephosphotransferase: W5S_4172.
- KDO2-lipid A 1-(2-aminoethyl diphosphate) => KDO2-lipid A 1,4'-bis(2-aminoethyl diphosphate). Phosphatidylethanolamine + KDO2-lipid A 1-(2-aminoethyl diphosphate) <=> Diacylglycerol + KDO2-lipid A 1,4'-bis(2-aminoethyl diphosphate) (R11557, EC 2.7.8.43). Catalysed by lipid A ethanolaminephosphotransferase: W5S_4172.
- KDO2-lipid A => C16-KDO2-lipid A. Palmitoylphosphatidylcholine + KDO2-lipid A <=> 2-Acyl-sn-glycero-3-phosphocholine + C16-KDO2-lipid A (R12211, EC 2.3.1.251). Catalysed by lipid IVA palmitoyltransferase: W5S_4511.
- D-Arabinose 5-phosphate => 3-Deoxy-D-manno-octulosonate 8-phosphate. 3-Deoxy-D-manno-octulosonate 8-phosphate + Orthophosphate <=> Phosphoenolpyruvate + D-Arabinose 5-phosphate + H2O (R03254, EC 2.5.1.55). Catalysed by 2-dehydro-3-deoxyphosphooctonate aldolase (KDO 8-P synthase): W5S_2383.
- 3-Deoxy-D-manno-octulosonate 8-phosphate => 3-Deoxy-D-manno-octulosonate. 3-Deoxy-D-manno-octulosonate 8-phosphate + H2O <=> 3-Deoxy-D-manno-octulosonate + Orthophosphate (R03350, EC 3.1.3.45). Catalysed by 3-deoxy-D-manno-octulosonate 8-phosphate phosphatase (KDO 8-P phosphatase): W5S_0299.
- 3-Deoxy-D-manno-octulosonate => CMP-3-deoxy-D-manno-octulosonate. CTP + 3-Deoxy-D-manno-octulosonate <=> Diphosphate + CMP-3-deoxy-D-manno-octulosonate (R03351, EC 2.7.7.38). Catalysed by 3-deoxy-manno-octulosonate cytidylyltransferase (CMP-KDO synthetase): W5S_1990.
- Sedoheptulose 7-phosphate <=> D-glycero-beta-D-manno-Heptose 7-phosphate (R05645, EC 5.3.1.28). Catalysed by D-sedoheptulose 7-phosphate isomerase: W5S_3581.
- D-glycero-beta-D-manno-Heptose 7-phosphate => D-glycero-beta-D-manno-Heptose 1,7-bisphosphate. ATP + D-glycero-beta-D-manno-Heptose 7-phosphate <=> ADP + D-glycero-beta-D-manno-Heptose 1,7-bisphosphate (R05646, EC 2.7.1.167). Catalysed by D-beta-D-heptose 7-phosphate kinase / D-beta-D-heptose 1-phosphate adenosyltransferase: W5S_3700.
- D-glycero-beta-D-manno-Heptose 1,7-bisphosphate => D-glycero-beta-D-manno-Heptose 1-phosphate. D-glycero-beta-D-manno-Heptose 1,7-bisphosphate + H2O <=> D-glycero-beta-D-manno-Heptose 1-phosphate + Orthophosphate (R05647, EC 3.1.3.82). Catalysed by D-glycero-D-manno-heptose 1,7-bisphosphate phosphatase: W5S_3639.
- D-glycero-beta-D-manno-Heptose 1-phosphate => ADP-D-glycero-beta-D-manno-heptose. ATP + D-glycero-beta-D-manno-Heptose 1-phosphate <=> Diphosphate + ADP-D-glycero-beta-D-manno-heptose (R05644, EC 2.7.7.70). Catalysed by D-beta-D-heptose 7-phosphate kinase / D-beta-D-heptose 1-phosphate adenosyltransferase: W5S_3700.
- ADP-D-glycero-beta-D-manno-heptose <=> ADP-L-glycero-beta-D-manno-heptose (R05176, EC 5.1.3.20). Catalysed by ADP-L-glycero-D-manno-heptose 6-epimerase: W5S_4520.
- Sedoheptulose 7-phosphate <=> D-glycero-alpha-D-manno-Heptose 7-phosphate (R09769, EC 5.3.1.28). Catalysed by D-sedoheptulose 7-phosphate isomerase: W5S_3581.
- D-glycero-alpha-D-manno-Heptose 1,7-bisphosphate => D-glycero-alpha-D-manno-Heptose 1-phosphate. D-glycero-alpha-D-manno-Heptose 1,7-bisphosphate + H2O <=> D-glycero-alpha-D-manno-Heptose 1-phosphate + Orthophosphate (R09771, EC 3.1.3.83). Catalysed by D-glycero-D-manno-heptose 1,7-bisphosphate phosphatase: W5S_3639.
- Octadecanoyl-[acyl-carrier protein] + H. pylori KDO2-lipid IVA <=> Stearoyl-KDO2-lipid IVA + Acyl-carrier protein (R12193, EC 2.3.1.-). Catalysed by Kdo2-lipid IVA lauroyltransferase/acyltransferase: W5S_2807.
- D-Arabinose 5-phosphate <=> D-Ribulose 5-phosphate (R01530, EC 5.3.1.13). Catalysed by arabinose-5-phosphate isomerase: W5S_0300.
- 3-Deoxy-D-manno-octulosonyl-lipid IV(A) + CMP-3-deoxy-D-manno-octulosonate <=> Di[3-deoxy-D-manno-octulosonyl]-lipid IV(A) + CMP (R06285, EC 2.4.99.13). Catalysed by 3-deoxy-D-manno-octulosonic-acid transferase: W5S_4536.

[Other genes on the map]
- W5S_4523: Lipopolysaccharide heptosyltransferase I [K02841; EC 2.4.99.23]
- W5S_4521: Heptosyl transferase [K02843; EC 2.4.99.24]
- W5S_4522: ADP-heptose-LPS heptosyltransferase II [K02843; EC 2.4.99.24]
- W5S_4527: Lipopolysaccharide core biosynthesis glycosyltransferase RfaQ [K02849; EC 2.4.99.25]
- W5S_4528: Lipopolysaccharide core biosynthesis protein RfaG [K02844; EC 2.4.1.-]
- W5S_3012: Lipopolysaccharide 1,6-galactosyltransferase [K02840; EC 2.4.1.-]
- W5S_4529: Lipopolysaccharide 1,3-galactosyltransferase [K03275; EC 2.4.1.-]
- W5S_4530: Lipopolysaccharide 1,3-galactosyltransferase [K03276; EC 2.4.1.-]
- W5S_4524: Lipid A-core:surface polymer ligase WaaL [K02847; EC 2.4.99.26]
- W5S_4526: Lipid A-core:surface polymer ligase WaaL [K02847; EC 2.4.99.26]

[Modules complete in this genome]
- KDO2-lipid A biosynthesis, Raetz pathway, LpxL-LpxM type (M00060)
